Cardiolipin Biosynthesis CL(22:6(4Z,7Z,10Z,13Z,16Z,19Z)/18:0/18:4(6Z,9Z,12Z,15Z)/18:1(9Z)) (SMP0239319)

Organism: Homo sapiens
Category: Metabolite Pathway / Metabolic

Reactions among these elements:
1. Dihydroxyacetone phosphate + NADH => Glycerol 3-phosphate + NAD; enzyme: Glycerol-3-phosphate dehydrogenase [NAD(+)], cytoplasmic (GPD1)
2. Docosahexaenoyl-CoA + Glycerol 3-phosphate => Coenzyme A + LysoPA(22:6(4Z,7Z,10Z,13Z,16Z,19Z)/0:0); enzyme: Glycerol-3-phosphate acyltransferase (GPAM)
3. LysoPA(22:6(4Z,7Z,10Z,13Z,16Z,19Z)/0:0) + Stearoyl-CoA => PA(22:6(4Z,7Z,10Z,13Z,16Z,19Z)/18:0) + Coenzyme A; enzyme: 1-Acyl-sn-glycerol-3-phosphate acyltransferase epsilon (AGPAT5)
4. Cytidine triphosphate + PA(22:6(4Z,7Z,10Z,13Z,16Z,19Z)/18:0) => Pyrophosphate + CDP-DG(22:6(4Z,7Z,10Z,13Z,16Z,19Z)/18:0); enzyme: Phosphatidate cytidylyltransferase 2 (CDS2)
5. CDP-DG(22:6(4Z,7Z,10Z,13Z,16Z,19Z)/18:0) + Glycerol 3-phosphate => PGP(22:6(4Z,7Z,10Z,13Z,16Z,19Z)/18:0) + Cytidine monophosphate; enzyme: CDP-diacylglycerol--glycerol-3-phosphate 3-phosphatidyltransferase, mitochondrial (PGS1)

Proteins:
Glycerol-3-phosphate dehydrogenase [NAD(+)], cytoplasmic (GPD1, P21695); 1-Acyl-sn-glycerol-3-phosphate acyltransferase epsilon (AGPAT5, Q9NUQ2); Phosphatidate cytidylyltransferase 2 (CDS2, O95674); CDP-diacylglycerol--glycerol-3-phosphate 3-phosphatidyltransferase, mitochondrial (PGS1, Q32NB8); Phosphatidylglycerophosphatase and protein-tyrosine phosphatase 1 (PTPMT1, Q8WUK0); Cardiolipin synthase (CRLS1, Q9UJA2); Glycerol-3-phosphate acyltransferase

Genes in the diagram:
GPAM

Metabolites:
CDP-DG(22:6(4Z,7Z,10Z,13Z,16Z,19Z)/18:0); Coenzyme A; Cytidine monophosphate; Cytidine triphosphate; Dihydroxyacetone phosphate; Docosahexaenoyl-CoA; Glycerol 3-phosphate; Hydrogen Ion; LysoPA(22:6(4Z,7Z,10Z,13Z,16Z,19Z)/0:0); NAD; NADH; PA(22:6(4Z,7Z,10Z,13Z,16Z,19Z)/18:0); PG(16:0/16:0); PGP(22:6(4Z,7Z,10Z,13Z,16Z,19Z)/18:0); Phosphate; Pyrophosphate; Stearoyl-CoA; Water

Description:
Cardiolipin (CL) is an important component of the inner mitochondrial membrane where it constitutes about 20% of the total lipid composition. It is essential for the optimal function of numerous enzymes that are involved in mitochondrial energy metabolism (Wikipedia). Cardiolipin biosynthesis occurs mainly in the mitochondria, but there also exists an alternative synthesis route for CDP-diacylglycerol that takes place in the endoplasmic reticulum. This second route may supplement this pathway. All membrane-localized enzymes are coloured dark green in the image. First, dihydroxyacetone phosphate (or glycerone phosphate) from glycolysis is used by the cytosolic enzyme glycerol-3-phosphate dehydrogenase [NAD(+)] to synthesize sn-glycerol 3-phosphate. Second, the mitochondrial outer membrane enzyme glycerol-3-phosphate acyltransferase esterifies an acyl-group to the sn-1 position of sn-glycerol 3-phosphate to form 1-acyl-sn-glycerol 3-phosphate (lysophosphatidic acid or LPA). Third, the enzyme 1-acyl-sn-glycerol-3-phosphate acyltransferase converts LPA into phosphatidic acid (PA or 1,2-diacyl-sn-glycerol 3-phosphate) by esterifying an acyl-group to the sn-2 position of the glycerol backbone. PA is then transferred to the inner mitochondrial membrane to continue cardiolipin synthesis. Fourth, magnesium-dependent phosphatidate cytidylyltransferase catalyzes the conversion of PA into CDP-diacylglycerol. Fifth, CDP-diacylglycerol--glycerol-3-phosphate 3-phosphatidyltransferase synthesizes phosphatidylglycerophosphate (PGP). Sixth, phosphatidylglycerophosphatase and protein-tyrosine phosphatase dephosphorylates PGP to form phosphatidylglycerol (PG). Last, cardiolipin synthase catalyzes the synthesis of cardiolipin by transferring a phosphatidyl group from a second CDP-diacylglycerol to PG. It requires a divalent metal cation cofactor.

References:
PMID 16678169, PMID 21173190, PMID 22409430, PMID 18238778, PMID 24549054, PMID 7772607, PMID 14702039, PMID 17974005